Pathway: Metabolic pathways - Vibrio fluvialis (part 7 of 9)
KEGG pathway vfl01100
Organism: Vibrio fluvialis (Prokaryotes > Bacteria > other Gammaproteobacteria > Vibrio)
Derived from the reference map by orthology, which does not show that the pathway is active here.
Only part of this genome's gene assignments is listed here.

Further reactions
- L-Phenylalanine <=> 2-Phenylacetamide. L-Phenylalanine + Oxygen <=> 2-Phenylacetamide + CO2 (R00698, EC 1.11.1.21). Catalysed by catalase-peroxidase: katG (AL536_14035).
- L-Phenylalanine <=> L-Tyrosine. Tetrahydrobiopterin + L-Phenylalanine + Oxygen <=> Dihydrobiopterin + L-Tyrosine + H2O (R01795, EC 1.14.16.1). Catalysed by phenylalanine-4-hydroxylase: AL536_01460.
- Mandelonitrile <=> Prunasin. Prunasin + H2O <=> Mandelonitrile + D-Glucose (R02558, EC 3.2.1.21). Catalysed by beta-glucosidase: AL536_05080; beta-glucosidase: AL536_04055.
- Prunasin <=> Amygdalin. Prunasin + D-Glucose <=> Amygdalin + H2O (R02985, EC 3.2.1.21). Catalysed by beta-glucosidase: AL536_05080; beta-glucosidase: AL536_04055.
- Quercetin <=> Isoquercitrin. Isoquercitrin + H2O <=> Quercetin + beta-D-Glucose (R13065, EC 3.2.1.21). Catalysed by beta-glucosidase: AL536_05080; beta-glucosidase: AL536_04055.
- 4-Coumaryl alcohol <=> p-Hydroxyphenyl lignin (R04007, EC 1.11.1.21). Catalysed by catalase-peroxidase: katG.
- Coniferyl alcohol <=> Guaiacyl lignin (R02596, EC 1.11.1.21). Catalysed by catalase-peroxidase: katG.
- Sinapyl alcohol <=> Syringyl lignin (R03919, EC 1.11.1.21). Catalysed by catalase-peroxidase: katG.
- Itaconate <=> Itaconyl-CoA. ATP + Itaconate + CoA <=> ADP + Orthophosphate + Itaconyl-CoA (R02404, EC 6.2.1.5). Catalysed by succinyl-CoA synthetase alpha subunit: AL536_10045; succinyl-CoA synthetase beta subunit: AL536_10040.
- Glycerone phosphate <=> Methylglyoxal. Glycerone phosphate <=> Methylglyoxal + Orthophosphate (R01016, EC 4.2.3.3). Catalysed by methylglyoxal synthase: AL536_02845.
- D-Ribulose 5-phosphate <=> D-Ribulose. ATP + D-Ribulose <=> ADP + D-Ribulose 5-phosphate (R01526, EC 2.7.1.16). Catalysed by L-ribulokinase: AL536_20615.
- GTP <=> GMP. GTP + H2O <=> GMP + Diphosphate (R00426, EC 3.6.1.9). Catalysed by nucleoside triphosphate diphosphatase: AL536_08030.
- GTP <=> Guanosine 3'-diphosphate 5'-triphosphate. ATP + GTP <=> AMP + Guanosine 3'-diphosphate 5'-triphosphate (R00429, EC 2.7.6.5). Catalysed by GTP pyrophosphokinase: AL536_08025; GTP diphosphokinase / guanosine-3',5'-bis(diphosphate) 3'-diphosphatase: AL536_21420.
- Guanosine 3'-diphosphate 5'-triphosphate <=> Guanosine 3',5'-bis(diphosphate). Guanosine 3'-diphosphate 5'-triphosphate + H2O <=> Guanosine 3',5'-bis(diphosphate) + Orthophosphate (R03409, EC 3.6.1.11, 3.6.1.40). Catalysed by exopolyphosphatase / guanosine-5'-triphosphate,3'-diphosphate pyrophosphatase: ppx (AL536_17265), AL536_19410.
- Guanosine 3',5'-bis(diphosphate) <=> GDP. Guanosine 3',5'-bis(diphosphate) + H2O <=> GDP + Diphosphate (R00336, EC 3.1.7.2). Catalysed by GTP diphosphokinase / guanosine-3',5'-bis(diphosphate) 3'-diphosphatase: AL536_21420.
- GDP <=> GTP. GTP + Pyruvate <=> GDP + Phosphoenolpyruvate (R00430, EC 2.7.1.40). Catalysed by pyruvate kinase: pyk, AL536_18340.
- GTP <=> 3',5'-Cyclic GMP. GTP <=> 3',5'-Cyclic GMP + Diphosphate (R00434, EC 4.6.1.1). Catalysed by adenylate cyclase, class 1: AL536_20755; adenylate cyclase, class 2: cyaB (AL536_04500).
- GMP <=> Guanosine. ATP + Guanosine <=> ADP + GMP (R01228, EC 2.7.1.73). Catalysed by inosine kinase: AL536_01880, AL536_11970.
- Guanine <=> GMP. GMP + Diphosphate <=> Guanine + 5-Phospho-alpha-D-ribose 1-diphosphate (R01229, EC 2.4.2.22, 2.4.2.8). Catalysed by hypoxanthine phosphoribosyltransferase: AL536_04795, hpt (AL536_08225); xanthine phosphoribosyltransferase: AL536_09050.
- Xanthine <=> Xanthosine 5'-phosphate. Xanthosine 5'-phosphate + Diphosphate <=> Xanthine + 5-Phospho-alpha-D-ribose 1-diphosphate (R02142, EC 2.4.2.22, 2.4.2.8). Catalysed by hypoxanthine phosphoribosyltransferase: AL536_04795, hpt; xanthine phosphoribosyltransferase: AL536_09050.
- Xanthosine 5'-phosphate <=> Xanthosine. Xanthosine 5'-phosphate + H2O <=> Xanthosine + Orthophosphate (R02719, EC 3.1.3.5). Catalysed by 5'-nucleotidase: AL536_03745; 5'/3'-nucleotidase: AL536_04880, AL536_18150; 5'-nucleotidase / UDP-sugar diphosphatase: ushA.
- Xanthosine <=> Xanthine. Xanthosine + Orthophosphate <=> Xanthine + alpha-D-Ribose 1-phosphate (R02297, EC 2.4.2.1). Catalysed by purine-nucleoside phosphorylase: AL536_06620; purine-nucleoside phosphorylase: deoD; purine/pyrimidine-nucleoside phosphorylase: AL536_00815.
- dGTP <=> dGMP. dGTP + H2O <=> dGMP + Diphosphate (R01855, EC 3.6.1.-). Catalysed by XTP/dITP diphosphohydrolase: AL536_18480.
- dGTP <=> Deoxyguanosine. dGTP + H2O <=> Deoxyguanosine + Triphosphate (R01856, EC 3.1.5.1). Catalysed by dGTPase: AL536_10640.
- Deoxyguanosine <=> dGMP. dGMP + H2O <=> Deoxyguanosine + Orthophosphate (R01968, EC 3.1.3.5, 3.1.3.89). Catalysed by 5'-nucleotidase: AL536_03745; 5'/3'-nucleotidase: AL536_04880, AL536_18150; 5'-deoxynucleotidase: AL536_10645; 5'-nucleotidase / UDP-sugar diphosphatase: ushA.
- Deoxyguanosine <=> Guanine. Deoxyguanosine + Orthophosphate <=> Guanine + 2-Deoxy-D-ribose 1-phosphate (R01969, EC 2.4.2.1). Catalysed by purine-nucleoside phosphorylase: AL536_06620; purine-nucleoside phosphorylase: deoD.
- GTP <=> dGTP. GTP + Formate <=> dGTP + CO2 + H2O (R11633, EC 1.1.98.6). Catalysed by ribonucleoside-triphosphate reductase (formate): AL536_04270.
- Dihydrofolate <=> Folate. Dihydrofolate + NAD+ <=> Folate + NADH + H+ (R02235, EC 1.5.1.3). Catalysed by dihydrofolate reductase: AL536_18605.
- Folate <=> Tetrahydrofolate. Tetrahydrofolate + 2 NAD+ <=> Folate + 2 NADH + 2 H+ (R00937, EC 1.5.1.3). Catalysed by dihydrofolate reductase: AL536_18605.
- Tetrahydrofolate <=> 10-Formyltetrahydrofolate. 10-Formyltetrahydrofolate + H2O <=> Formate + Tetrahydrofolate (R00944, EC 3.5.1.10). Catalysed by formyltetrahydrofolate deformylase: purU (AL536_15765).
- Folinic acid <=> 5,10-Methenyltetrahydrofolate. ATP + Folinic acid + H+ <=> ADP + Orthophosphate + 5,10-Methenyltetrahydrofolate (R02301, EC 6.3.3.2). Catalysed by 5-formyltetrahydrofolate cyclo-ligase: AL536_07900.
- Tetrahydrofolate <=> 10-Formyltetrahydrofolate. L-Methionyl-tRNA + 10-Formyltetrahydrofolate <=> Tetrahydrofolate + N-Formylmethionyl-tRNA (R03940, EC 2.1.2.9). Catalysed by methionyl-tRNA formyltransferase: AL536_20105.
- Tetrahydrofolate <=> 5,10-Methenyltetrahydrofolate. 5'-Phosphoribosylglycinamide + 5,10-Methenyltetrahydrofolate + H2O <=> 5'-Phosphoribosyl-N-formylglycinamide + Tetrahydrofolate (R04326, EC 2.1.2.2). Catalysed by phosphoribosylglycinamide formyltransferase 1: AL536_09285.
- Folate <=> Tetrahydrofolate. Tetrahydrofolate + 2 NADP+ <=> Folate + 2 NADPH + 2 H+ (R00940, EC 1.5.1.3). Catalysed by dihydrofolate reductase: AL536_18605.
- Dihydrofolate <=> Folate. Dihydrofolate + NADP+ <=> Folate + NADPH + H+ (R02236, EC 1.5.1.3). Catalysed by dihydrofolate reductase: AL536_18605.
- Thiosulfate <=> Sulfite. Thiosulfate + Cyanide ion <=> Sulfite + Thiocyanate (R01931, EC 2.8.1.1). Catalysed by thiosulfate/3-mercaptopyruvate sulfurtransferase: AL536_03075; thiosulfate sulfurtransferase: AL536_20920.
- P1,P4-Bis(5'-adenosyl)tetraphosphate <=> ADP. P1,P4-Bis(5'-adenosyl)tetraphosphate + H2O <=> 2 ADP (R00125, EC 3.6.1.41). Catalysed by bis(5'-nucleosyl)-tetraphosphatase (symmetrical): AL536_18600.
- AMP <=> Adenine. AMP + H2O <=> Adenine + D-Ribose 5-phosphate (R00182, EC 3.2.2.4). Catalysed by pyrimidine/purine-5'-nucleotide nucleosidase: AL536_16580.
- Adenosine <=> Adenine. Adenosine + Orthophosphate <=> Adenine + alpha-D-Ribose 1-phosphate (R01561, EC 2.4.2.1). Catalysed by purine-nucleoside phosphorylase: AL536_06620; purine-nucleoside phosphorylase: deoD; purine-nucleoside/S-methyl-5'-thioadenosine phosphorylase / adenosine deaminase: AL536_08820; purine/pyrimidine-nucleoside phosphorylase: AL536_00815.
- AMP <=> Adenine. AMP + Diphosphate <=> Adenine + 5-Phospho-alpha-D-ribose 1-diphosphate (R00190, EC 2.4.2.7). Catalysed by adenine phosphoribosyltransferase: AL536_15855.
- ATP <=> AMP. ATP + H2O <=> AMP + Diphosphate (R00087, EC 3.6.1.9). Catalysed by nucleoside triphosphate diphosphatase: AL536_08030.
- ATP <=> 3',5'-Cyclic AMP. ATP <=> 3',5'-Cyclic AMP + Diphosphate (R00089, EC 4.6.1.1). Catalysed by adenylate cyclase, class 1: AL536_20755; adenylate cyclase, class 2: cyaB.
- 3',5'-Cyclic AMP <=> AMP. 3',5'-Cyclic AMP + H2O <=> AMP (R00191, EC 3.1.4.53). Catalysed by 3',5'-cyclic-AMP phosphodiesterase: AL536_08115.
- dATP <=> dADP. dATP + Pyruvate <=> dADP + Phosphoenolpyruvate (R01138, EC 2.7.1.40). Catalysed by pyruvate kinase: pyk, AL536_18340.
- dADP <=> dAMP. ATP + dAMP <=> ADP + dADP (R01547, EC 2.7.4.3). Catalysed by adenylate kinase: AL536_16250.
- dAMP <=> Deoxyadenosine. dAMP + H2O <=> Deoxyadenosine + Orthophosphate (R02088, EC 3.1.3.5, 3.1.3.89). Catalysed by 5'-nucleotidase: AL536_03745; 5'/3'-nucleotidase: AL536_04880, AL536_18150; 5'-deoxynucleotidase: AL536_10645; 5'-nucleotidase / UDP-sugar diphosphatase: ushA.
- Deoxyadenosine <=> Deoxyinosine. Deoxyadenosine + H2O <=> Deoxyinosine + Ammonia (R02556, EC 3.5.4.4). Catalysed by adenosine deaminase: AL536_21185.
- Deoxyadenosine <=> Adenine. Deoxyadenosine + Orthophosphate <=> Adenine + 2-Deoxy-D-ribose 1-phosphate (R02557, EC 2.4.2.1). Catalysed by purine-nucleoside phosphorylase: AL536_06620; purine-nucleoside phosphorylase: deoD.
- ATP <=> dATP. ATP + Formate <=> dATP + CO2 + H2O (R11634, EC 1.1.98.6). Catalysed by ribonucleoside-triphosphate reductase (formate): AL536_04270.
- L-Methionine <=> L-Methionine S-oxide. L-Methionine + Thioredoxin disulfide + H2O <=> L-Methionine S-oxide + Thioredoxin (R02025, EC 1.8.4.14). Catalysed by L-methionine (R)-S-oxide reductase: AL536_13700.
- Cob(I)yrinate a,c diamide <=> Adenosyl cobyrinate a,c diamide. Cob(I)yrinate a,c diamide + ATP <=> Adenosyl cobyrinate a,c diamide + Triphosphate (R05220, EC 2.5.1.17). Catalysed by cob(I)alamin adenosyltransferase: cobO.
- 1-(5'-Phosphoribosyl)-5-amino-4-imidazolecarboxamide <=> 5-Amino-4-imidazolecarboxyamide. 1-(5'-Phosphoribosyl)-5-amino-4-imidazolecarboxamide + Diphosphate <=> 5-Amino-4-imidazolecarboxyamide + 5-Phospho-alpha-D-ribose 1-diphosphate (R04378, EC 2.4.2.7). Catalysed by adenine phosphoribosyltransferase: AL536_15855.
- IMP <=> Inosine. ATP + Inosine <=> ADP + IMP (R01131, EC 2.7.1.73). Catalysed by inosine kinase: AL536_01880, AL536_11970.
- Hypoxanthine <=> Adenine. Adenine + H2O <=> Hypoxanthine + Ammonia (R01244, EC 3.5.4.2). Catalysed by adenine deaminase: AL536_17410.
- Hypoxanthine <=> Deoxyinosine. Deoxyinosine + Orthophosphate <=> Hypoxanthine + 2-Deoxy-D-ribose 1-phosphate (R02748, EC 2.4.2.1). Catalysed by purine-nucleoside phosphorylase: AL536_06620; purine-nucleoside phosphorylase: deoD.
- IMP <=> Hypoxanthine. IMP + Diphosphate <=> Hypoxanthine + 5-Phospho-alpha-D-ribose 1-diphosphate (R01132, EC 2.4.2.8). Catalysed by hypoxanthine phosphoribosyltransferase: AL536_04795, hpt.
- IMP <=> GMP. IMP + Ammonia + NADP+ <=> GMP + NADPH + H+ (R01134, EC 1.7.1.7). Catalysed by GMP reductase: AL536_06260.
- Dimethylallyl diphosphate <=> tRNA containing 6-isopentenyladenosine. Dimethylallyl diphosphate + tRNA adenine <=> Diphosphate + tRNA containing 6-isopentenyladenosine (R01122, EC 2.5.1.75). Catalysed by tRNA dimethylallyltransferase: AL536_19095.
- 3-Methyl-2-oxobutanoic acid <=> L-Valine. L-Valine + Pyruvate <=> 3-Methyl-2-oxobutanoic acid + L-Alanine (R01215, EC 2.6.1.66). Catalysed by valine--pyruvate aminotransferase: AL536_20235; alanine-synthesizing transaminase: AL536_10650.
- 3-Methyl-2-oxobutanoic acid <=> [Dihydrolipoyllysine-residue (2-methylpropanoyl)transferase] S-(2-methylpropanoyl)dihydrolipoyllysine. 3-Methyl-2-oxobutanoic acid + Enzyme N6-(lipoyl)lysine <=> [Dihydrolipoyllysine-residue (2-methylpropanoyl)transferase] S-(2-methylpropanoyl)dihydrolipoyllysine + CO2 (R01701, EC 1.2.4.4). Catalysed by 2-oxoisovalerate dehydrogenase E1 component subunit alpha: pdhA; 2-oxoisovalerate dehydrogenase E1 component subunit beta: AL536_05050.
- 2-Oxobutanoate <=> Propanoyl-CoA. 2-Oxobutanoate + CoA <=> Propanoyl-CoA + Formate (R06987, EC 2.3.1.54). Catalysed by formate C-acetyltransferase: pflB.
- 2-Oxobutanoate <=> 2-(alpha-Hydroxypropyl)thiamine diphosphate. 2-Oxobutanoate + Thiamin diphosphate <=> 2-(alpha-Hydroxypropyl)thiamine diphosphate + CO2 (R10996, EC 1.2.4.4). Catalysed by 2-oxoisovalerate dehydrogenase E1 component subunit alpha: pdhA; 2-oxoisovalerate dehydrogenase E1 component subunit beta: AL536_05050.
- 2-(alpha-Hydroxypropyl)thiamine diphosphate <=> Enzyme N6-(S-propyldihydrolipoyl)lysine. 2-(alpha-Hydroxypropyl)thiamine diphosphate + Enzyme N6-(lipoyl)lysine <=> Enzyme N6-(S-propyldihydrolipoyl)lysine + Thiamin diphosphate (R10997, EC 1.2.4.4). Catalysed by 2-oxoisovalerate dehydrogenase E1 component subunit alpha: pdhA; 2-oxoisovalerate dehydrogenase E1 component subunit beta: AL536_05050.
- (S)-3-Methyl-2-oxopentanoic acid <=> [Dihydrolipoyllysine-residue (2-methylpropanoyl)transferase] S-(2-methylbutanoyl)dihydrolipoyllysine. (S)-3-Methyl-2-oxopentanoic acid + Enzyme N6-(lipoyl)lysine <=> [Dihydrolipoyllysine-residue (2-methylpropanoyl)transferase] S-(2-methylbutanoyl)dihydrolipoyllysine + CO2 (R04225, EC 1.2.4.4). Catalysed by 2-oxoisovalerate dehydrogenase E1 component subunit alpha: pdhA; 2-oxoisovalerate dehydrogenase E1 component subunit beta: AL536_05050.
- (S)-2-Methylbutanoyl-CoA <=> [Dihydrolipoyllysine-residue (2-methylpropanoyl)transferase] S-(2-methylbutanoyl)dihydrolipoyllysine. (S)-2-Methylbutanoyl-CoA + Enzyme N6-(dihydrolipoyl)lysine <=> CoA + [Dihydrolipoyllysine-residue (2-methylpropanoyl)transferase] S-(2-methylbutanoyl)dihydrolipoyllysine (R03174, EC 2.3.1.168). Catalysed by 2-oxoisovalerate dehydrogenase E2 component (dihydrolipoyl transacylase): AL536_05055.
- D-Fructose <=> D-Fructose 6-phosphate. ATP + D-Fructose <=> ADP + D-Fructose 6-phosphate (R00760, EC 2.7.1.4). Catalysed by fructokinase: AL536_11620.
- D-Fructose 1-phosphate <=> Glycerone phosphate. D-Fructose 1-phosphate <=> Glycerone phosphate + D-Glyceraldehyde (R02568, EC 4.1.2.13). Catalysed by fructose-bisphosphate aldolase, class II: AL536_18375.
- D-Fructose 1-phosphate <=> D-Fructose 1,6-bisphosphate. ATP + D-Fructose 1-phosphate <=> ADP + D-Fructose 1,6-bisphosphate (R13203, EC 2.7.1.56). Catalysed by 1-phosphofructokinase: pfkB (AL536_04245).
- D-Fructose <=> D-Fructose 1-phosphate. Protein N(pi)-phospho-L-histidine + D-Fructose <=> Protein histidine + D-Fructose 1-phosphate (R03232, EC 2.7.1.202). Catalysed by fructose PTS system EIIB component: AL536_04750; fructose PTS system EIIBC or EIIC component: AL536_04250.
- alpha-D-Glucose <=> beta-D-Glucose (R01602, EC 5.1.3.3). Catalysed by aldose 1-epimerase: AL536_04040, galM.
- alpha-D-Glucose 6-phosphate <=> alpha-D-Glucose. Protein N(pi)-phospho-L-histidine + D-Glucose <=> Protein histidine + alpha-D-Glucose 6-phosphate (R02738, EC 2.7.1.199). Catalysed by sugar PTS system EIIA component: AL536_16370; glucose PTS system EIICB or EIICBA component: AL536_10530; glucose PTS system EIICBA or EIICB component: AL536_10520.
- CTP <=> CMP. CTP + H2O <=> CMP + Diphosphate (R00515, EC 3.6.1.9). Catalysed by nucleoside triphosphate diphosphatase: AL536_08030.
- CMP <=> Cytosine. CMP + H2O <=> Cytosine + D-Ribose 5-phosphate (R00510, EC 3.2.2.10). Catalysed by pyrimidine/purine-5'-nucleotide nucleosidase: AL536_16580.
- CMP <=> Cytidine. CMP + H2O <=> Cytidine + Orthophosphate (R00511, EC 3.1.3.5, 3.1.3.-). Catalysed by 5'-nucleotidase: AL536_03745; 5'/3'-nucleotidase: AL536_04880, AL536_18150; pyrimidine 5'-nucleotidase: AL536_03135; 5'-nucleotidase / UDP-sugar diphosphatase: ushA.
- Cytidine <=> Uridine. Cytidine + H2O <=> Uridine + Ammonia (R01878, EC 3.5.4.5). Catalysed by cytidine deaminase: AL536_14345.
- Uracil <=> Cytosine. Cytosine + H2O <=> Uracil + Ammonia (R00974, EC 3.5.4.1). Catalysed by cytosine/creatinine deaminase: AL536_00405.
- Cytidine <=> Cytosine. Cytidine + Orthophosphate <=> Cytosine + alpha-D-Ribose 1-phosphate (R02296, EC 2.4.2.2). Catalysed by purine/pyrimidine-nucleoside phosphorylase: AL536_00815.
- CMP <=> Cytidine. ATP + Cytidine <=> ADP + CMP (R00513, EC 2.7.1.48). Catalysed by uridine kinase: AL536_15935.
- CMP <=> Cytidine. UTP + Cytidine <=> UDP + CMP (R00516). Catalysed by uridine kinase: AL536_15935.
- CMP <=> Cytidine. GTP + Cytidine <=> GDP + CMP (R00517, EC 2.7.1.48). Catalysed by uridine kinase: AL536_15935.
- CMP <=> Cytidine. dATP + Cytidine <=> dADP + CMP (R01548). Catalysed by uridine kinase: AL536_15935.
- CMP <=> Cytidine. dGTP + Cytidine <=> dGDP + CMP (R02091). Catalysed by uridine kinase: AL536_15935.
- CMP <=> Cytidine. dCTP + Cytidine <=> dCDP + CMP (R02371). Catalysed by uridine kinase: AL536_15935.
- CMP <=> Cytidine. dUTP + Cytidine <=> dUDP + CMP (R02372). Catalysed by uridine kinase: AL536_15935.
- CDP <=> CMP. ATP + CMP <=> ADP + CDP (R00512, EC 2.7.4.25). Catalysed by CMP/dCMP kinase: AL536_15490.
- dUDP <=> dUMP. ATP + dUMP <=> ADP + dUDP (R02098, EC 2.7.4.9). Catalysed by dTMP kinase: AL536_10505.
- dUMP <=> dCMP. dCMP + H2O <=> dUMP + Ammonia (R01663, EC 3.5.4.12). Catalysed by dCMP deaminase: AL536_01365.
- dUTP <=> UTP. UTP + Formate <=> dUTP + CO2 + H2O (R11635, EC 1.1.98.6). Catalysed by ribonucleoside-triphosphate reductase (formate): AL536_04270.
- CTP <=> dCTP. CTP + Formate <=> dCTP + CO2 + H2O (R11636, EC 1.1.98.6). Catalysed by ribonucleoside-triphosphate reductase (formate): AL536_04270.
- Glutaconyl-1-CoA <=> Crotonoyl-CoA. Glutaconyl-1-CoA <=> Crotonoyl-CoA + CO2 (R03028, EC 1.3.8.6, 7.2.4.5). Catalysed by carboxybiotin decarboxylase: AL536_18045.
- L-Serine <=> D-Serine (R00589, EC 5.1.1.10). Catalysed by amino-acid racemase: AL536_14930; amino-acid racemase: alr.
- D-Serine <=> Pyruvate. D-Serine <=> Pyruvate + Ammonia (R00221, EC 4.3.1.18). Catalysed by D-serine dehydratase: dsdA (AL536_00725).
- L-Serine <=> Dehydroalanine. L-Serine <=> Dehydroalanine + H2O (R00590, EC 4.3.1.17). Catalysed by L-serine dehydratase: AL536_12895, AL536_15580.
- L-Serine <=> 5,10-Methylenetetrahydromethanopterin. L-Serine + 5,6,7,8-Tetrahydromethanopterin <=> 5,10-Methylenetetrahydromethanopterin + Glycine + H2O (R09099, EC 2.1.2.1). Catalysed by glycine hydroxymethyltransferase: glyA.
- Chitin <=> N-Acetyl-D-glucosamine. Chitin + H2O <=> N-Acetyl-D-glucosamine + Chitin (R01206, EC 3.2.1.14). Catalysed by chitinase: AL536_07360.
- Chitin <=> Chitobiose. Chitin + H2O <=> Chitobiose + Chitin (R02334, EC 3.2.1.14). Catalysed by chitinase: AL536_07360.
- Chitobiose <=> N-Acetyl-D-glucosamine. Chitobiose + H2O <=> 2 N-Acetyl-D-glucosamine (R00022, EC 3.2.1.52). Catalysed by beta-N-acetylhexosaminidase: AL536_08735; hexosaminidase: AL536_08340, AL536_09320.
- Chitobiose <=> N-Acetyl-alpha-D-glucosamine 1-phosphate. Chitobiose + Orthophosphate <=> N-Acetyl-D-glucosamine + N-Acetyl-alpha-D-glucosamine 1-phosphate (R09942, EC 2.4.1.280). Catalysed by N,N'-diacetylchitobiose phosphorylase: AL536_08335.
- Uroporphyrinogen I <=> Coproporphyrinogen I. Uroporphyrinogen I <=> Coproporphyrinogen I + 4 CO2 (R04972, EC 4.1.1.37). Catalysed by uroporphyrinogen decarboxylase: AL536_19215.
- Heme <=> Heme O. Heme + H2O + trans,trans-Farnesyl diphosphate <=> Heme O + Diphosphate (R07411, EC 2.5.1.141). Catalysed by heme o synthase: AL536_00580, AL536_07465.
- Heme O <=> Heme A. Heme O + H2O + 2 Acceptor <=> Heme A + 2 Reduced acceptor (R07412, EC 1.17.99.9). Catalysed by heme a synthase: AL536_00575.
- Hydroxyproline <=> L-1-Pyrroline-3-hydroxy-5-carboxylate. Hydroxyproline + NAD+ <=> L-1-Pyrroline-3-hydroxy-5-carboxylate + NADH + H+ (R03291, EC 1.5.1.2). Catalysed by pyrroline-5-carboxylate reductase: AL536_04900, AL536_18460.
- Hydroxyproline <=> L-1-Pyrroline-3-hydroxy-5-carboxylate. Hydroxyproline + NADP+ <=> L-1-Pyrroline-3-hydroxy-5-carboxylate + NADPH + H+ (R03293, EC 1.5.1.2). Catalysed by pyrroline-5-carboxylate reductase: AL536_04900, AL536_18460.
- alpha-D-Ribose 1-phosphate <=> D-Ribose 5-phosphate (R01057, EC 5.4.2.2, 5.4.2.7). Catalysed by phosphoglucomutase: AL536_09990; phosphopentomutase: deoB (AL536_17590).
- UMP <=> UTP. UTP + H2O <=> UMP + Diphosphate (R00662, EC 3.6.1.9). Catalysed by nucleoside triphosphate diphosphatase: AL536_08030.
- UMP <=> Uridine. UMP + H2O <=> Uridine + Orthophosphate (R00963, EC 3.1.3.5, 3.1.3.-). Catalysed by 5'-nucleotidase: AL536_03745; 5'/3'-nucleotidase: AL536_04880, AL536_18150; pyrimidine 5'-nucleotidase: AL536_03135; 5'-nucleotidase / UDP-sugar diphosphatase: ushA.
- UMP <=> Uracil. UMP + Diphosphate <=> Uracil + 5-Phospho-alpha-D-ribose 1-diphosphate (R00966, EC 2.4.2.9). Catalysed by uracil phosphoribosyltransferase: AL536_09295.
- UMP <=> Uridine. UTP + Uridine <=> UDP + UMP (R00967). Catalysed by uridine kinase: AL536_15935.
- UMP <=> Uridine. GTP + Uridine <=> GDP + UMP (R00968, EC 2.7.1.48). Catalysed by uridine kinase: AL536_15935.
- UMP <=> Uridine. ITP + Uridine <=> IDP + UMP (R00970). Catalysed by uridine kinase: AL536_15935.
- UMP <=> Uridine. dGTP + Uridine <=> dGDP + UMP (R01880). Catalysed by uridine kinase: AL536_15935.
- UMP <=> Uridine. dTTP + Uridine <=> dTDP + UMP (R02097). Catalysed by uridine kinase: AL536_15935.
- UMP <=> Uridine. dCTP + Uridine <=> dCDP + UMP (R02327). Catalysed by uridine kinase: AL536_15935.
- UMP <=> Uridine. dUTP + Uridine <=> dUDP + UMP (R02332). Catalysed by uridine kinase: AL536_15935.
- UMP <=> Uracil. UMP + H2O <=> Uracil + D-Ribose 5-phosphate (R12955, EC 3.2.2.10). Catalysed by pyrimidine/purine-5'-nucleotide nucleosidase: AL536_16580.
- Riboflavin <=> FMN. FMN + H2O <=> Riboflavin + Orthophosphate (R00548, EC 3.1.3.102). Catalysed by FMN hydrolase / 5-amino-6-(5-phospho-D-ribitylamino)uracil phosphatase: AL536_04515, AL536_20790.
- Thiamin diphosphate <=> Thiamin monophosphate. Thiamin diphosphate + H2O <=> Thiamin monophosphate + Orthophosphate (R00615, EC 3.6.1.-). Catalysed by ribosome biogenesis GTPase / thiamine phosphate phosphatase: rsgA, AL536_19170.
- Thiamin diphosphate <=> Thiamin triphosphate. Thiamin diphosphate + ADP <=> Thiamin triphosphate + AMP (R11319, EC 2.7.4.3). Catalysed by adenylate kinase: AL536_16250.
- Inositol 1-phosphate <=> myo-Inositol. Inositol 1-phosphate + H2O <=> myo-Inositol + Orthophosphate (R01185, EC 3.1.3.25). Catalysed by myo-inositol-1(or 4)-monophosphatase: AL536_17170.
- Menaquinone <=> Menaquinol. Menaquinone + H+ + NADH <=> Menaquinol + NAD+ (R02964, EC 1.6.5.2). Catalysed by NAD(P)H dehydrogenase (quinone): AL536_09645, AL536_17775.
- 3,4-Dihydroxybenzoate <=> 4-Carboxy-2-hydroxymuconate semialdehyde. 3,4-Dihydroxybenzoate + Oxygen <=> 4-Carboxy-2-hydroxymuconate semialdehyde (R01632, EC 1.13.11.8). Catalysed by protocatechuate 4,5-dioxygenase, alpha chain: AL536_10310; protocatechuate 4,5-dioxygenase, beta chain: AL536_10315.
- 4-Hydroxybenzoate <=> 3,4-Dihydroxybenzoate. 4-Hydroxybenzoate + Oxygen + NADPH + H+ <=> 3,4-Dihydroxybenzoate + NADP+ + H2O (R01298, EC 1.14.13.2). Catalysed by p-hydroxybenzoate 3-monooxygenase: pobA (AL536_10250).
- 2-Polyprenyl-6-methoxy-1,4-benzoquinone <=> 2-Polyprenyl-3-methyl-6-methoxy-1,4-benzoquinone. 2-Polyprenyl-6-methoxy-1,4-benzoquinone + S-Adenosyl-L-methionine <=> 2-Polyprenyl-3-methyl-6-methoxy-1,4-benzoquinone + S-Adenosyl-L-homocysteine (R08774). Catalysed by demethylmenaquinone methyltransferase / 2-methoxy-6-polyprenyl-1,4-benzoquinol methylase: AL536_20655.
- 2-Polyprenyl-3-methyl-6-methoxy-1,4-benzoquinone <=> 2-Polyprenyl-3-methyl-5-hydroxy-6-methoxy-1,4-benzoquinone. 2-Polyprenyl-3-methyl-6-methoxy-1,4-benzoquinone + Reduced acceptor + Oxygen <=> 2-Polyprenyl-3-methyl-5-hydroxy-6-methoxy-1,4-benzoquinone + Acceptor + H2O (R08775, EC 1.14.13.-). Catalysed by 3-demethoxyubiquinol 3-hydroxylase: ubiF.
- Links Ubiquinol and Ubiquinone. 2 Ubiquinol + Oxygen + 4 H+ <=> 2 Ubiquinone + 2 H2O + 4 H+ (R11325, EC 7.1.1.7). Catalysed by cytochrome bd ubiquinol oxidase subunit I: AL536_02165, AL536_11375, AL536_15150; cytochrome bd ubiquinol oxidase subunit II: cydB (AL536_02170), cydB (AL536_11380), cydB (AL536_15145).
- Links Ubiquinol and Ubiquinone. 2 Ubiquinol + Oxygen + 8 H+ <=> 2 Ubiquinone + 2 H2O + 8 H+ (R11335, EC 7.1.1.3). Catalysed by cytochrome o ubiquinol oxidase subunit II: cyoA (AL536_07485); cytochrome o ubiquinol oxidase subunit I: cyoB (AL536_07480).
- L-Aspartate 4-semialdehyde <=> Carboxynorspermidine. 1,3-Diaminopropane + L-Aspartate 4-semialdehyde + NADPH + H+ <=> Carboxynorspermidine + H2O + NADP+ (R09080, EC 1.5.1.43). Catalysed by carboxynorspermidine synthase: AL536_12655.
- Carboxynorspermidine <=> Norspermidine. Carboxynorspermidine <=> Norspermidine + CO2 (R09082, EC 4.1.1.96). Catalysed by carboxynorspermidine decarboxylase: nspC (AL536_12660).
- meso-2,6-Diaminoheptanedioate <=> UDP-N-acetylmuramoyl-L-alanyl-gamma-D-glutamyl-meso-2,6-diaminopimelate. ATP + UDP-N-acetylmuramoyl-L-alanyl-D-glutamate + meso-2,6-Diaminoheptanedioate <=> ADP + Orthophosphate + UDP-N-acetylmuramoyl-L-alanyl-gamma-D-glutamyl-meso-2,6-diaminopimelate (R02788, EC 6.3.2.13). Catalysed by UDP-N-acetylmuramoyl-L-alanyl-D-glutamate--2,6-diaminopimelate ligase: AL536_17875.
- UDP-N-acetylmuramoyl-L-alanyl-gamma-D-glutamyl-meso-2,6-diaminopimelate <=> UDP-N-acetylmuramoyl-L-alanyl-D-glutamyl-6-carboxy-L-lysyl-D-alanyl-D-alanine. ATP + UDP-N-acetylmuramoyl-L-alanyl-gamma-D-glutamyl-meso-2,6-diaminopimelate + D-Alanyl-D-alanine <=> ADP + Orthophosphate + UDP-N-acetylmuramoyl-L-alanyl-D-glutamyl-6-carboxy-L-lysyl-D-alanyl-D-alanine (R04617, EC 6.3.2.10). Catalysed by UDP-N-acetylmuramoyl-tripeptide--D-alanyl-D-alanine ligase: murF (AL536_17870).
- UDP-N-acetylmuramoyl-L-alanyl-D-glutamyl-6-carboxy-L-lysyl-D-alanyl-D-alanine <=> Undecaprenyl-diphospho-N-acetylmuramoyl-L-alanyl-D-glutamyl-meso-2,6-diaminopimeloyl-D-alanyl-D-alanine. UDP-N-acetylmuramoyl-L-alanyl-D-glutamyl-6-carboxy-L-lysyl-D-alanyl-D-alanine + di-trans,poly-cis-Undecaprenyl phosphate <=> UMP + Undecaprenyl-diphospho-N-acetylmuramoyl-L-alanyl-D-glutamyl-meso-2,6-diaminopimeloyl-D-alanyl-D-alanine (R05630, EC 2.7.8.13). Catalysed by phospho-N-acetylmuramoyl-pentapeptide-transferase: AL536_17865.
- Undecaprenyl-diphospho-N-acetylmuramoyl-L-alanyl-D-glutamyl-meso-2,6-diaminopimeloyl-D-alanyl-D-alanine <=> Undecaprenyl-diphospho-N-acetylmuramoyl-(N-acetylglucosamine)-L-alanyl-D-glutamyl-meso-2,6-diaminopimeloyl-D-alanyl-D-alanine. Undecaprenyl-diphospho-N-acetylmuramoyl-L-alanyl-D-glutamyl-meso-2,6-diaminopimeloyl-D-alanyl-D-alanine + UDP-N-acetyl-alpha-D-glucosamine <=> Undecaprenyl-diphospho-N-acetylmuramoyl-(N-acetylglucosamine)-L-alanyl-D-glutamyl-meso-2,6-diaminopimeloyl-D-alanyl-D-alanine + UDP (R05032, EC 2.4.1.227). Catalysed by UDP-N-acetylglucosamine--N-acetylmuramyl-(pentapeptide) pyrophosphoryl-undecaprenol N-acetylglucosamine transferase: murG (AL536_17850).
- UDP-glucose <=> D-Glucose 1-phosphate. UDP-glucose + H2O <=> UMP + D-Glucose 1-phosphate (R00287, EC 3.6.1.9). Catalysed by nucleoside triphosphate diphosphatase: AL536_08030.
- Sucrose <=> D-Glucose + D-Fructose. Sucrose + H2O <=> D-Fructose + D-Glucose (R00801, EC 3.2.1.20, 3.2.1.26). Catalysed by alpha-glucosidase: AL536_02195; beta-fructofuranosidase: AL536_11605.
- alpha,alpha'-Trehalose 6-phosphate <=> D-Glucose. H2O + alpha,alpha'-Trehalose 6-phosphate <=> D-Glucose + D-Glucose 6-phosphate (R00837, EC 3.2.1.93). Catalysed by trehalose-6-phosphate hydrolase: treC (AL536_16515).
- Cellobiose <=> D-Glucose. Cellobiose + H2O <=> 2 D-Glucose (R00306, EC 3.2.1.21). Catalysed by beta-glucosidase: AL536_05080; beta-glucosidase: AL536_04055.
- Cellobiose <=> D-Glucose 1-phosphate. Cellobiose + Orthophosphate <=> D-Glucose 1-phosphate + D-Glucose (R00952, EC 2.4.1.20). Catalysed by cellobiose phosphorylase: AL536_04045.
- Cellulose <=> Cellodextrin. Cellulose + H2O <=> Cellulose + Cellodextrin (R11307, EC 3.2.1.4). Catalysed by endoglucanase: AL536_04025.
- Cellodextrin <=> Cellobiose. Cellodextrin + (n-2) H2O <=> (n-2) D-Glucose + Cellobiose (R02887, EC 3.2.1.21). Catalysed by beta-glucosidase: AL536_05080; beta-glucosidase: AL536_04055.
- Cellodextrin <=> Cellobiose (R11308, EC 3.2.1.4). Catalysed by endoglucanase: AL536_04025.
- beta-D-Glucoside <=> D-Glucose. beta-D-Glucoside + H2O <=> D-Glucose + ROH (R03527, EC 3.2.1.21). Catalysed by beta-glucosidase: AL536_05080; beta-glucosidase: AL536_04055.
